Fatty acid metabolism - Pangasianodon hypophthalmus (striped catfish) (part 1 of 2)
KEGG pathway phyp01212
Organism: Pangasianodon hypophthalmus (striped catfish) (Eukaryotes > Animals > Fishes > Siluriformes)
Genes are placed on KEGG's reference pathway by orthology. The organism may not use every step.
Class: Pathway map

Fatty acid biosynthesis, elongation (module M00083, complete in this genome):
Step 1: Acetyl-[acyl-carrier protein] + Malonyl-[acyl-carrier protein] => Acetoacetyl-[acp]. Acetyl-[acyl-carrier protein] + Malonyl-[acyl-carrier protein] <=> Acetoacetyl-[acp] + CO2 + Acyl-carrier protein (R04355, EC 2.3.1.179, 2.3.1.85). Catalysed by fatty acid synthase, animal type: fasn (113527148); 3-oxoacyl-[acyl-carrier-protein] synthase II: oxsm (113535918).
Step 2: Acetoacetyl-[acp] => (3R)-3-Hydroxybutanoyl-[acyl-carrier protein]. (3R)-3-Hydroxybutanoyl-[acyl-carrier protein] + NADP+ <=> Acetoacetyl-[acp] + NADPH + H+ (R04533, EC 2.3.1.85, 1.1.1.-). Catalysed by fatty acid synthase, animal type: fasn; carbonyl reductase 4 / 3-oxoacyl-[acyl-carrier protein] reductase beta subunit: cbr4 (113546832).
Step 3: (3R)-3-Hydroxybutanoyl-[acyl-carrier protein] => But-2-enoyl-[acyl-carrier protein]. (3R)-3-Hydroxybutanoyl-[acyl-carrier protein] <=> But-2-enoyl-[acyl-carrier protein] + H2O (R04428, EC 2.3.1.85, 4.2.1.-). Catalysed by fatty acid synthase, animal type: fasn; 3-hydroxyacyl-thioester dehydratase, animal type: htd2 (113537924).
Step 4: But-2-enoyl-[acyl-carrier protein] => Butyryl-[acp]. Butyryl-[acp] + NADP+ <=> But-2-enoyl-[acyl-carrier protein] + NADPH + H+ (R04430, EC 2.3.1.85, 1.3.1.-). Catalysed by fatty acid synthase, animal type: fasn; mitochondrial enoyl-[acyl-carrier protein] reductase / trans-2-enoyl-CoA reductase: mecr (113534213).
Step 5: Butyryl-[acp] + Malonyl-[acyl-carrier protein] => 3-Oxohexanoyl-[acp]. Butyryl-[acp] + Malonyl-[acyl-carrier protein] <=> 3-Oxohexanoyl-[acp] + CO2 + Acyl-carrier protein (R04952, EC 2.3.1.179, 2.3.1.85). Catalysed by fatty acid synthase, animal type: fasn; 3-oxoacyl-[acyl-carrier-protein] synthase II: oxsm.
Step 6: 3-Oxohexanoyl-[acp] => (3R)-3-Hydroxyhexanoyl-[acyl-carrier protein]. (3R)-3-Hydroxyhexanoyl-[acyl-carrier protein] + NADP+ <=> 3-Oxohexanoyl-[acp] + NADPH + H+ (R04953, EC 2.3.1.85, 1.1.1.-). Catalysed by fatty acid synthase, animal type: fasn; carbonyl reductase 4 / 3-oxoacyl-[acyl-carrier protein] reductase beta subunit: cbr4.
Step 7: (3R)-3-Hydroxyhexanoyl-[acyl-carrier protein] => trans-Hex-2-enoyl-[acp]. (3R)-3-Hydroxyhexanoyl-[acyl-carrier protein] <=> trans-Hex-2-enoyl-[acp] + H2O (R04954, EC 2.3.1.85, 4.2.1.-). Catalysed by fatty acid synthase, animal type: fasn; 3-hydroxyacyl-thioester dehydratase, animal type: htd2.
Step 8: trans-Hex-2-enoyl-[acp] => Hexanoyl-[acp]. Hexanoyl-[acp] + NADP+ <=> trans-Hex-2-enoyl-[acp] + NADPH + H+ (R04956, EC 2.3.1.85, 1.3.1.-). Catalysed by fatty acid synthase, animal type: fasn; mitochondrial enoyl-[acyl-carrier protein] reductase / trans-2-enoyl-CoA reductase: mecr.
Step 9: Hexanoyl-[acp] + Malonyl-[acyl-carrier protein] => 3-Oxooctanoyl-[acp]. Hexanoyl-[acp] + Malonyl-[acyl-carrier protein] <=> 3-Oxooctanoyl-[acp] + CO2 + Acyl-carrier protein (R04957, EC 2.3.1.179, 2.3.1.85). Catalysed by fatty acid synthase, animal type: fasn; 3-oxoacyl-[acyl-carrier-protein] synthase II: oxsm.
Step 10: 3-Oxooctanoyl-[acp] => (3R)-3-Hydroxyoctanoyl-[acyl-carrier protein]. (3R)-3-Hydroxyoctanoyl-[acyl-carrier protein] + NADP+ <=> 3-Oxooctanoyl-[acp] + NADPH + H+ (R04536, EC 2.3.1.85, 1.1.1.-). Catalysed by fatty acid synthase, animal type: fasn; carbonyl reductase 4 / 3-oxoacyl-[acyl-carrier protein] reductase beta subunit: cbr4.
Step 11: (3R)-3-Hydroxyoctanoyl-[acyl-carrier protein] => trans-Oct-2-enoyl-[acp]. (3R)-3-Hydroxyoctanoyl-[acyl-carrier protein] <=> trans-Oct-2-enoyl-[acp] + H2O (R04537, EC 2.3.1.85, 4.2.1.-). Catalysed by fatty acid synthase, animal type: fasn; 3-hydroxyacyl-thioester dehydratase, animal type: htd2.
Step 12: trans-Oct-2-enoyl-[acp] => Octanoyl-[acp]. Octanoyl-[acp] + NADP+ <=> trans-Oct-2-enoyl-[acp] + NADPH + H+ (R04959, EC 2.3.1.85, 1.3.1.-). Catalysed by fatty acid synthase, animal type: fasn; mitochondrial enoyl-[acyl-carrier protein] reductase / trans-2-enoyl-CoA reductase: mecr.
Step 13: Octanoyl-[acp] + Malonyl-[acyl-carrier protein] => 3-Oxodecanoyl-[acp]. Octanoyl-[acp] + Malonyl-[acyl-carrier protein] <=> 3-Oxodecanoyl-[acp] + CO2 + Acyl-carrier protein (R04960, EC 2.3.1.179, 2.3.1.85). Catalysed by fatty acid synthase, animal type: fasn; 3-oxoacyl-[acyl-carrier-protein] synthase II: oxsm.
Step 14: 3-Oxodecanoyl-[acp] => (3R)-3-Hydroxydecanoyl-[acyl-carrier protein]. (3R)-3-Hydroxydecanoyl-[acyl-carrier protein] + NADP+ <=> 3-Oxodecanoyl-[acp] + NADPH (R04534, EC 2.3.1.85, 1.1.1.-). Catalysed by fatty acid synthase, animal type: fasn; carbonyl reductase 4 / 3-oxoacyl-[acyl-carrier protein] reductase beta subunit: cbr4.
Step 15: (3R)-3-Hydroxydecanoyl-[acyl-carrier protein] => trans-Dec-2-enoyl-[acp]. (3R)-3-Hydroxydecanoyl-[acyl-carrier protein] <=> trans-Dec-2-enoyl-[acp] + H2O (R04535, EC 2.3.1.85, 4.2.1.-). Catalysed by fatty acid synthase, animal type: fasn; 3-hydroxyacyl-thioester dehydratase, animal type: htd2.
Step 16: trans-Dec-2-enoyl-[acp] => Decanoyl-[acp]. Decanoyl-[acp] + NADP+ <=> trans-Dec-2-enoyl-[acp] + NADPH + H+ (R04962, EC 2.3.1.85, 1.3.1.-). Catalysed by fatty acid synthase, animal type: fasn; mitochondrial enoyl-[acyl-carrier protein] reductase / trans-2-enoyl-CoA reductase: mecr.
Step 17: Decanoyl-[acp] + Malonyl-[acyl-carrier protein] => 3-Oxododecanoyl-[acp]. Decanoyl-[acp] + Malonyl-[acyl-carrier protein] <=> 3-Oxododecanoyl-[acp] + CO2 + Acyl-carrier protein (R04963, EC 2.3.1.179, 2.3.1.85). Catalysed by fatty acid synthase, animal type: fasn; 3-oxoacyl-[acyl-carrier-protein] synthase II: oxsm.
Step 18: 3-Oxododecanoyl-[acp] => (3R)-3-Hydroxydodecanoyl-[acyl-carrier protein]. (3R)-3-Hydroxydodecanoyl-[acyl-carrier protein] + NADP+ <=> 3-Oxododecanoyl-[acp] + NADPH + H+ (R04964, EC 2.3.1.85, 1.1.1.-). Catalysed by fatty acid synthase, animal type: fasn; carbonyl reductase 4 / 3-oxoacyl-[acyl-carrier protein] reductase beta subunit: cbr4.
Step 19: (3R)-3-Hydroxydodecanoyl-[acyl-carrier protein] => trans-Dodec-2-enoyl-[acp]. (3R)-3-Hydroxydodecanoyl-[acyl-carrier protein] <=> trans-Dodec-2-enoyl-[acp] + H2O (R04965, EC 2.3.1.85, 4.2.1.-). Catalysed by fatty acid synthase, animal type: fasn; 3-hydroxyacyl-thioester dehydratase, animal type: htd2.
Step 20: trans-Dodec-2-enoyl-[acp] => Dodecanoyl-[acyl-carrier protein]. Dodecanoyl-[acyl-carrier protein] + NADP+ <=> trans-Dodec-2-enoyl-[acp] + NADPH + H+ (R04725, EC 2.3.1.85, 1.3.1.-). Catalysed by fatty acid synthase, animal type: fasn; mitochondrial enoyl-[acyl-carrier protein] reductase / trans-2-enoyl-CoA reductase: mecr.
Step 21: Dodecanoyl-[acyl-carrier protein] + Malonyl-[acyl-carrier protein] => 3-Oxotetradecanoyl-[acp]. Dodecanoyl-[acyl-carrier protein] + Malonyl-[acyl-carrier protein] <=> 3-Oxotetradecanoyl-[acp] + CO2 + Acyl-carrier protein (R04726, EC 2.3.1.179, 2.3.1.85). Catalysed by fatty acid synthase, animal type: fasn; 3-oxoacyl-[acyl-carrier-protein] synthase II: oxsm.
Step 22: 3-Oxotetradecanoyl-[acp] => (3R)-3-Hydroxytetradecanoyl-[acyl-carrier protein]. (3R)-3-Hydroxytetradecanoyl-[acyl-carrier protein] + NADP+ <=> 3-Oxotetradecanoyl-[acp] + NADPH + H+ (R04566, EC 2.3.1.85, 1.1.1.-). Catalysed by fatty acid synthase, animal type: fasn; carbonyl reductase 4 / 3-oxoacyl-[acyl-carrier protein] reductase beta subunit: cbr4.
Step 23: (3R)-3-Hydroxytetradecanoyl-[acyl-carrier protein] => trans-Tetradec-2-enoyl-[acp]. (3R)-3-Hydroxytetradecanoyl-[acyl-carrier protein] <=> trans-Tetradec-2-enoyl-[acp] + H2O (R04568, EC 2.3.1.85, 4.2.1.-). Catalysed by fatty acid synthase, animal type: fasn; 3-hydroxyacyl-thioester dehydratase, animal type: htd2.
Step 24: trans-Tetradec-2-enoyl-[acp] => Tetradecanoyl-[acp]. Tetradecanoyl-[acp] + NADP+ <=> trans-Tetradec-2-enoyl-[acp] + NADPH + H+ (R04967, EC 2.3.1.85, 1.3.1.-). Catalysed by fatty acid synthase, animal type: fasn; mitochondrial enoyl-[acyl-carrier protein] reductase / trans-2-enoyl-CoA reductase: mecr.
Step 25: Tetradecanoyl-[acp] + Malonyl-[acyl-carrier protein] => 3-Oxohexadecanoyl-[acp]. Tetradecanoyl-[acp] + Malonyl-[acyl-carrier protein] <=> 3-Oxohexadecanoyl-[acp] + CO2 + Acyl-carrier protein (R04968, EC 2.3.1.179, 2.3.1.85). Catalysed by fatty acid synthase, animal type: fasn; 3-oxoacyl-[acyl-carrier-protein] synthase II: oxsm.
Step 26: 3-Oxohexadecanoyl-[acp] => (3R)-3-Hydroxypalmitoyl-[acyl-carrier protein]. (3R)-3-Hydroxypalmitoyl-[acyl-carrier protein] + NADP+ <=> 3-Oxohexadecanoyl-[acp] + NADPH + H+ (R04543, EC 2.3.1.85, 1.1.1.-). Catalysed by fatty acid synthase, animal type: fasn; carbonyl reductase 4 / 3-oxoacyl-[acyl-carrier protein] reductase beta subunit: cbr4.
Step 27: (3R)-3-Hydroxypalmitoyl-[acyl-carrier protein] => trans-Hexadec-2-enoyl-[acp]. (3R)-3-Hydroxypalmitoyl-[acyl-carrier protein] <=> trans-Hexadec-2-enoyl-[acp] + H2O (R04544, EC 2.3.1.85, 4.2.1.-). Catalysed by fatty acid synthase, animal type: fasn; 3-hydroxyacyl-thioester dehydratase, animal type: htd2.
Step 28: trans-Hexadec-2-enoyl-[acp] => Hexadecanoyl-[acp]. Hexadecanoyl-[acp] + NADP+ <=> trans-Hexadec-2-enoyl-[acp] + NADPH + H+ (R04970, EC 2.3.1.85, 1.3.1.-). Catalysed by fatty acid synthase, animal type: fasn; mitochondrial enoyl-[acyl-carrier protein] reductase / trans-2-enoyl-CoA reductase: mecr.

beta-Oxidation (module M00087, complete in this genome):
Step 1: Palmitoyl-CoA => trans-Hexadec-2-enoyl-CoA. Palmitoyl-CoA + FAD <=> trans-Hexadec-2-enoyl-CoA + FADH2 (R01279, EC 1.3.3.6, 1.3.8.7, 1.3.8.8, 1.3.8.9). Catalysed by acyl-CoA oxidase: acox1 (113538347), acox3 (113540558); acyl-CoA dehydrogenase: acadm (113524400); long-chain-acyl-CoA dehydrogenase: acadl (113534576); very long chain acyl-CoA dehydrogenase: acadvl (113540141).
Step 2: trans-Hexadec-2-enoyl-CoA <=> (S)-3-Hydroxyhexadecanoyl-CoA. (S)-3-Hydroxyhexadecanoyl-CoA <=> trans-Hexadec-2-enoyl-CoA + H2O (R04738, EC 4.2.1.17). Catalysed by enoyl-CoA hydratase: echs1 (113537820); enoyl-CoA hydratase / 3-hydroxyacyl-CoA dehydrogenase / 3,2-trans-enoyl-CoA isomerase: ehhadh (113525435); enoyl-CoA hydratase / long-chain 3-hydroxyacyl-CoA dehydrogenase: hadhaa (113529090), hadhab (113538951).
Step 3: (S)-3-Hydroxyhexadecanoyl-CoA <=> 3-Oxopalmitoyl-CoA. (S)-3-Hydroxyhexadecanoyl-CoA + NAD+ <=> 3-Oxopalmitoyl-CoA + NADH + H+ (R04737, EC 1.1.1.211, 1.1.1.35). Catalysed by 3-hydroxyacyl-CoA dehydrogenase: hadh (113546051); enoyl-CoA hydratase / 3-hydroxyacyl-CoA dehydrogenase / 3,2-trans-enoyl-CoA isomerase: ehhadh; enoyl-CoA hydratase / long-chain 3-hydroxyacyl-CoA dehydrogenase: hadhaa, hadhab.
Step 4: 3-Oxopalmitoyl-CoA <=> Tetradecanoyl-CoA + Acetyl-CoA. Tetradecanoyl-CoA + Acetyl-CoA <=> CoA + 3-Oxopalmitoyl-CoA (R03991, EC 2.3.1.16). Catalysed by acetyl-CoA acyltransferase 2: acaa2 (113533324); acetyl-CoA acyltransferase: hadhb (113529092); acetyl-CoA acyltransferase 1: acaa1 (113541245).
Step 5: Tetradecanoyl-CoA => trans-Tetradec-2-enoyl-CoA. Tetradecanoyl-CoA + FAD <=> trans-Tetradec-2-enoyl-CoA + FADH2 (R03990, EC 1.3.3.6, 1.3.8.7, 1.3.8.8, 1.3.8.9). Catalysed by acyl-CoA oxidase: acox1, acox3; acyl-CoA dehydrogenase: acadm; long-chain-acyl-CoA dehydrogenase: acadl; very long chain acyl-CoA dehydrogenase: acadvl.
Step 6: trans-Tetradec-2-enoyl-CoA <=> (S)-3-Hydroxytetradecanoyl-CoA. (S)-3-Hydroxytetradecanoyl-CoA <=> trans-Tetradec-2-enoyl-CoA + H2O (R04740, EC 4.2.1.17). Catalysed by enoyl-CoA hydratase: echs1; enoyl-CoA hydratase / 3-hydroxyacyl-CoA dehydrogenase / 3,2-trans-enoyl-CoA isomerase: ehhadh; enoyl-CoA hydratase / long-chain 3-hydroxyacyl-CoA dehydrogenase: hadhaa, hadhab.
Step 7: (S)-3-Hydroxytetradecanoyl-CoA <=> 3-Oxotetradecanoyl-CoA. (S)-3-Hydroxytetradecanoyl-CoA + NAD+ <=> 3-Oxotetradecanoyl-CoA + NADH (R04739, EC 1.1.1.211, 1.1.1.35). Catalysed by 3-hydroxyacyl-CoA dehydrogenase: hadh; enoyl-CoA hydratase / 3-hydroxyacyl-CoA dehydrogenase / 3,2-trans-enoyl-CoA isomerase: ehhadh; enoyl-CoA hydratase / long-chain 3-hydroxyacyl-CoA dehydrogenase: hadhaa, hadhab.
Step 8: 3-Oxotetradecanoyl-CoA <=> Lauroyl-CoA + Acetyl-CoA. Lauroyl-CoA + Acetyl-CoA <=> CoA + 3-Oxotetradecanoyl-CoA (R03858, EC 2.3.1.16). Catalysed by acetyl-CoA acyltransferase 2: acaa2; acetyl-CoA acyltransferase: hadhb; acetyl-CoA acyltransferase 1: acaa1.
Step 9: Lauroyl-CoA => 2-trans-Dodecenoyl-CoA. Lauroyl-CoA + FAD <=> 2-trans-Dodecenoyl-CoA + FADH2 (R03857, EC 1.3.3.6, 1.3.8.7, 1.3.8.8). Catalysed by acyl-CoA oxidase: acox1, acox3; acyl-CoA dehydrogenase: acadm; long-chain-acyl-CoA dehydrogenase: acadl.
Step 10: 2-trans-Dodecenoyl-CoA <=> (S)-3-Hydroxydodecanoyl-CoA. (S)-3-Hydroxydodecanoyl-CoA <=> 2-trans-Dodecenoyl-CoA + H2O (R04170, EC 4.2.1.17). Catalysed by enoyl-CoA hydratase: echs1; enoyl-CoA hydratase / 3-hydroxyacyl-CoA dehydrogenase / 3,2-trans-enoyl-CoA isomerase: ehhadh; enoyl-CoA hydratase / long-chain 3-hydroxyacyl-CoA dehydrogenase: hadhaa, hadhab.
Step 11: (S)-3-Hydroxydodecanoyl-CoA <=> 3-Oxododecanoyl-CoA. (S)-3-Hydroxydodecanoyl-CoA + NAD+ <=> 3-Oxododecanoyl-CoA + NADH + H+ (R04741, EC 1.1.1.211, 1.1.1.35). Catalysed by 3-hydroxyacyl-CoA dehydrogenase: hadh; enoyl-CoA hydratase / 3-hydroxyacyl-CoA dehydrogenase / 3,2-trans-enoyl-CoA isomerase: ehhadh; enoyl-CoA hydratase / long-chain 3-hydroxyacyl-CoA dehydrogenase: hadhaa, hadhab.
Step 12: 3-Oxododecanoyl-CoA <=> Decanoyl-CoA + Acetyl-CoA. Decanoyl-CoA + Acetyl-CoA <=> CoA + 3-Oxododecanoyl-CoA (R04742, EC 2.3.1.16). Catalysed by acetyl-CoA acyltransferase 2: acaa2; acetyl-CoA acyltransferase: hadhb; acetyl-CoA acyltransferase 1: acaa1.
Step 13: Decanoyl-CoA => trans-Dec-2-enoyl-CoA. Decanoyl-CoA + FAD <=> trans-Dec-2-enoyl-CoA + FADH2 (R04754, EC 1.3.3.6, 1.3.8.7, 1.3.8.8). Catalysed by acyl-CoA oxidase: acox1, acox3; acyl-CoA dehydrogenase: acadm; long-chain-acyl-CoA dehydrogenase: acadl.
Step 14: trans-Dec-2-enoyl-CoA <=> (S)-Hydroxydecanoyl-CoA. (S)-Hydroxydecanoyl-CoA <=> trans-Dec-2-enoyl-CoA + H2O (R04744, EC 4.2.1.17). Catalysed by enoyl-CoA hydratase: echs1; enoyl-CoA hydratase / 3-hydroxyacyl-CoA dehydrogenase / 3,2-trans-enoyl-CoA isomerase: ehhadh; enoyl-CoA hydratase / long-chain 3-hydroxyacyl-CoA dehydrogenase: hadhaa, hadhab.
Step 15: (S)-Hydroxydecanoyl-CoA <=> 3-Oxodecanoyl-CoA. (S)-Hydroxydecanoyl-CoA + NAD+ <=> 3-Oxodecanoyl-CoA + NADH + H+ (R04743, EC 1.1.1.211, 1.1.1.35). Catalysed by 3-hydroxyacyl-CoA dehydrogenase: hadh; enoyl-CoA hydratase / 3-hydroxyacyl-CoA dehydrogenase / 3,2-trans-enoyl-CoA isomerase: ehhadh; enoyl-CoA hydratase / long-chain 3-hydroxyacyl-CoA dehydrogenase: hadhaa, hadhab.
Step 16: 3-Oxodecanoyl-CoA <=> Octanoyl-CoA + Acetyl-CoA. Octanoyl-CoA + Acetyl-CoA <=> CoA + 3-Oxodecanoyl-CoA (R03778, EC 2.3.1.16). Catalysed by acetyl-CoA acyltransferase 2: acaa2; acetyl-CoA acyltransferase: hadhb; acetyl-CoA acyltransferase 1: acaa1.
Step 17: Octanoyl-CoA => trans-Oct-2-enoyl-CoA. Octanoyl-CoA + FAD <=> trans-Oct-2-enoyl-CoA + FADH2 (R03777, EC 1.3.3.6, 1.3.8.7, 1.3.8.8). Catalysed by acyl-CoA oxidase: acox1, acox3; acyl-CoA dehydrogenase: acadm; long-chain-acyl-CoA dehydrogenase: acadl.
Step 18: trans-Oct-2-enoyl-CoA <=> (S)-3-Hydroxyoctanoyl-CoA. (S)-3-Hydroxyoctanoyl-CoA <=> trans-Oct-2-enoyl-CoA + H2O (R04746, EC 4.2.1.17). Catalysed by enoyl-CoA hydratase: echs1; enoyl-CoA hydratase / 3-hydroxyacyl-CoA dehydrogenase / 3,2-trans-enoyl-CoA isomerase: ehhadh; enoyl-CoA hydratase / long-chain 3-hydroxyacyl-CoA dehydrogenase: hadhaa, hadhab.
Step 19: (S)-3-Hydroxyoctanoyl-CoA <=> 3-Oxooctanoyl-CoA. (S)-3-Hydroxyoctanoyl-CoA + NAD+ <=> 3-Oxooctanoyl-CoA + NADH + H+ (R04745, EC 1.1.1.211, 1.1.1.35). Catalysed by 3-hydroxyacyl-CoA dehydrogenase: hadh; enoyl-CoA hydratase / 3-hydroxyacyl-CoA dehydrogenase / 3,2-trans-enoyl-CoA isomerase: ehhadh; enoyl-CoA hydratase / long-chain 3-hydroxyacyl-CoA dehydrogenase: hadhaa, hadhab.
Step 20: 3-Oxooctanoyl-CoA <=> Hexanoyl-CoA + Acetyl-CoA. Hexanoyl-CoA + Acetyl-CoA <=> CoA + 3-Oxooctanoyl-CoA (R04747, EC 2.3.1.16). Catalysed by acetyl-CoA acyltransferase 2: acaa2; acetyl-CoA acyltransferase: hadhb; acetyl-CoA acyltransferase 1: acaa1.
Step 21: Hexanoyl-CoA => trans-Hex-2-enoyl-CoA. Hexanoyl-CoA + FAD <=> trans-Hex-2-enoyl-CoA + FADH2 (R04751, EC 1.3.3.6, 1.3.8.1, 1.3.8.5, 1.3.8.7, 1.3.8.8). Catalysed by acyl-CoA oxidase: acox1, acox3; butyryl-CoA dehydrogenase: acads (113544911); acyl-CoA dehydrogenase: acadm; long-chain-acyl-CoA dehydrogenase: acadl; short-chain 2-methylacyl-CoA dehydrogenase: acadsb (113527247).
Step 22: trans-Hex-2-enoyl-CoA <=> (S)-Hydroxyhexanoyl-CoA. (S)-Hydroxyhexanoyl-CoA <=> trans-Hex-2-enoyl-CoA + H2O (R04749, EC 4.2.1.17). Catalysed by enoyl-CoA hydratase: echs1; enoyl-CoA hydratase / 3-hydroxyacyl-CoA dehydrogenase / 3,2-trans-enoyl-CoA isomerase: ehhadh; enoyl-CoA hydratase / long-chain 3-hydroxyacyl-CoA dehydrogenase: hadhaa, hadhab.
Step 23: (S)-Hydroxyhexanoyl-CoA <=> 3-Oxohexanoyl-CoA. (S)-Hydroxyhexanoyl-CoA + NAD+ <=> 3-Oxohexanoyl-CoA + NADH + H+ (R04748, EC 1.1.1.211, 1.1.1.35). Catalysed by 3-hydroxyacyl-CoA dehydrogenase: hadh; enoyl-CoA hydratase / 3-hydroxyacyl-CoA dehydrogenase / 3,2-trans-enoyl-CoA isomerase: ehhadh; enoyl-CoA hydratase / long-chain 3-hydroxyacyl-CoA dehydrogenase: hadhaa, hadhab.
